Glycolysis / Gluconeogenesis in Homo sapiens
Subsystem of Block_7_Print_Model (tkn-tub/bioelectrodynamics), a genome-scale metabolic model of Homo sapiens. It holds 26 reactions and 53 genes.
The model file names no subsystems; reactions are grouped by the subsystem or pathway that their identifiers have in BiGG, VMH, KEGG or MetaCyc, so a group may be only a fragment of its pathway.

1. Aldehyde Dehydrogenase (Acetylaldehyde, NAD), Mitochondrial, EC 1.2.1.3
   Acetaldehyde + H2O + NAD+ -> Acetate + 2 H+ + NADH  (mitochondrion)
   Genes: ALDH1B1 or ALDH2

2. Catalase A, Peroxisomal (Ethanol), EC 1.11.1.6
   Ethanol + Hydrogen Peroxide -> Acetaldehyde + 2 H2O  (peroxisome)
   Genes: CAT

3. Glycerol-3-Phosphate Dehydrogenase (FAD), Mitochondrial, EC 1.1.99.5
   FAD [mitochondrion] + Glycerol 3-Phosphate [cytoplasm] -> Dihydroxyacetone Phosphate [cytoplasm] + FADH2 [mitochondrion]
   Genes: GPD2

4. Triose-Phosphate Isomerase, EC 5.3.1.1
   Dihydroxyacetone Phosphate -> Glyceraldehyde 3-Phosphate  (cytoplasm)
   Genes: TPI1 or TPI1P2

5. Glyceraldehyde-3-Phosphate Dehydrogenase, EC 1.2.1.12
   Glyceraldehyde 3-Phosphate + NAD+ + Orthophosphate -> 3-Phospho-D-Glyceroyl Phosphate + H+ + NADH  (cytoplasm)
   Genes: GAPDH or GAPDHS

6. Acylphosphatase, EC 3.6.1.7
   3-Phospho-D-Glyceroyl Phosphate + H2O -> 3-Phospho-D-Glycerate + H+ + Orthophosphate  (cytoplasm)
   Genes: RWDD2A or ACYP2 or ACYP1 or ACYP1

7. Phosphoglycerate Kinase, EC 2.7.2.3
   3-Phospho-D-Glycerate + ATP -> 3-Phospho-D-Glyceroyl Phosphate + ADP  (cytoplasm)
   Genes: PGK1 or MIA3 or PGK2

8. Diphosphoglyceromutase, EC 5.4.2.1
   3-Phospho-D-Glyceroyl Phosphate -> 2,3-Bisphosphonato-D-Glycerate + H+  (cytoplasm)
   Genes: BPGM or PGAM1 or PGAM2

9. Diphosphoglycerate Phosphatase, EC 5.4.2.4
   2,3-Bisphosphonato-D-Glycerate + H2O -> 3-Phospho-D-Glycerate + Orthophosphate  (cytoplasm)
   Genes: BPGM or PGAM1 or PGAM2

10. Phosphoglycerate Mutase, EC 5.4.2.1
   3-Phospho-D-Glycerate -> 2-Phospho-D-Glycerate  (cytoplasm)
   Genes: BPGM or PGAM1 or PGAM2

11. Enolase, EC 4.2.1.11
   2-Phospho-D-Glycerate -> H2O + Phosphoenolpyruvate  (cytoplasm)
   Genes: ENO1 or ENO3 or ENO2

12. Pyruvate Kinase, EC 2.7.1.40
   ADP + H+ + Phosphoenolpyruvate -> ATP + Pyruvate  (cytoplasm)
   Genes: PKM or PKLR

13. L-Lactate Dehydrogenase, EC 1.1.1.27
   H+ + NADH + Pyruvate -> (S)-Lactate + NAD+  (cytoplasm)
   Genes: (LDHB and LDHA) or LDHAL6A or LDHC or LDHA or UEVLD or LDHB or LDHAL6B

14. Hexokinase (D-Glucose:ATP), EC 2.7.1.1, 2.7.1.2
   ATP + D-Glucose -> ADP + D-Glucose 6-Phosphate + H+  (cytoplasm)
   Genes: HK1 or HKDC1 or GCK or HK2 or HK3

15. Glucose-6-Phosphate Isomerase, EC 5.3.1.9
   D-Glucose 6-Phosphate -> D-Fructose 6-Phosphate  (cytoplasm)
   Genes: GPI

16. Phosphofructokinase, EC 2.7.1.11
   ATP + D-Fructose 6-Phosphate -> ADP + D-Fructose 1,6-Bisphosphate + H+  (cytoplasm)
   Genes: PFKP or PFKL or (PFKP and PFKL) or (PFKP and PFKM) or PFKM or (PFKL and PFKM)

17. Fructose-Bisphosphatase, EC 3.1.3.11
   D-Fructose 1,6-Bisphosphate + H2O -> D-Fructose 6-Phosphate + Orthophosphate  (cytoplasm)
   Genes: FBP1 or FBP2

18. Fructose-Bisphosphate Aldolase, EC 4.1.2.13
   D-Fructose 1,6-Bisphosphate -> Dihydroxyacetone Phosphate + Glyceraldehyde 3-Phosphate  (cytoplasm)
   Genes: ALDOA or ALDOC or ALDOB

19. Alpha-D-Glucose 6-Phosphate Ketol-Isomerase, EC 5.3.1.9
   Beta-D-Glucose-6-Phosphate -> D-Glucose 6-Phosphate  (cytoplasm)
   Genes: GPI

20. Beta-D-Glucose 6-Phosphate Ketol-Isomerase, EC 5.3.1.9
   Beta-D-Glucose-6-Phosphate -> D-Fructose 6-Phosphate  (cytoplasm)
   Genes: GPI

21. Pyruvate Dehydrogenase, EC 1.2.1, 1.2.1.51, 1.2.4.1
   CoA + NAD+ + Pyruvate -> Acetyl Coenzyme A + CO2 + NADH  (mitochondrion)
   Genes: (DLD and PDHX and PDHA2 and PDHB and DLAT) or (DLD and PDHX and PDHA1 and PDHB and DLAT)

22. Phosphoenolpyruvate Carboxykinase (GTP), EC 4.1.1.32
   GTP + Oxaloacetate -> CO2 + GDP + Phosphoenolpyruvate  (mitochondrion)
   Genes: PCK2 or PCK1

23. (S)-Lactate:NAD+ Oxidoreductase, EC 1.1.1.27
   (S)-Lactate + NAD+ -> H+ + NADH + Pyruvate  (peroxisome)
   Genes: LDHB or LDHA or LDHC

24. Hexokinase, EC 2.7.1.1
   D-Glucose + Iinosine-5'-Triphosphate -> D-Glucose 6-Phosphate + H+ + Inosine-5'-Diphosphate  (cytoplasm)
   Genes: GCK or HK1 or HK2 or HK3

25. Hexokinase, EC 2.7.1.1
   Deoxyadenosine Triphosphate + D-Glucose -> Deoxyadenosine Diphosphate + D-Glucose 6-Phosphate + H+  (cytoplasm)
   Genes: GCK or HK1 or HK2 or HK3

26. D-Glyceraldehyde:NAD+ Oxidoreductase Ec:1.2.1.3
   D-Glyceraldehyde + H2O + NAD+ -> D-Glycerate + 2 H+ + NADH  (cytoplasm)
   Genes: ALDH3A2 or ALDH2 or ALDH1B1 or ALDH9A1 or ALDH7A1

Genes: RWDD2A, ACYP2, ACYP1, ALDH1B1, ALDH2, CAT, FBP1, FBP2, GPD2, HK1, HKDC1, GCK, HK2, HK3, GPI, PFKP, PFKL, PFKM, ALDOA, ALDOC, ALDOB, GAPDH, GAPDHS, PGK1, MIA3, PGK2, BPGM, PGAM1, PGAM2, ENO1, ENO3, ENO2, PKM, PKLR, LDHB, LDHA, LDHAL6A, LDHC, UEVLD, LDHAL6B, DLD, PDHX, PDHA2, PDHB, DLAT, PDHA1, PCK2, PCK1, TPI1, TPI1P2, ALDH3A2, ALDH9A1, ALDH7A1